# Cardiolipin Biosynthesis CL(10:0/14:0/i-20:0/i-20:0) (SMP0599642)

Organism: Rattus norvegicus
Category: Metabolite Pathway / Metabolic
Propagated by homology from SMP0177782

## Summary
Cardiolipin (CL) is an important component of the inner mitochondrial membrane where it constitutes about 20% of the total lipid composition. It is essential for the optimal function of numerous enzymes that are involved in mitochondrial energy metabolism (Wikipedia). Cardiolipin biosynthesis occurs mainly in the mitochondria, but there also exists an alternative synthesis route for CDP-diacylglycerol that takes place in the endoplasmic reticulum. This second route may supplement this pathway. All membrane-localized enzymes are coloured dark green in the image. First, dihydroxyacetone phosphate (or glycerone phosphate) from glycolysis is used by the cytosolic enzyme glycerol-3-phosphate dehydrogenase [NAD(+)] to synthesize sn-glycerol 3-phosphate. Second, the mitochondrial outer membrane enzyme glycerol-3-phosphate acyltransferase esterifies an acyl-group to the sn-1 position of sn-glycerol 3-phosphate to form 1-acyl-sn-glycerol 3-phosphate (lysophosphatidic acid or LPA). Third, the enzyme 1-acyl-sn-glycerol-3-phosphate acyltransferase converts LPA into phosphatidic acid (PA or 1,2-diacyl-sn-glycerol 3-phosphate) by esterifying an acyl-group to the sn-2 position of the glycerol backbone. PA is then transferred to the inner mitochondrial membrane to continue cardiolipin synthesis. Fourth, magnesium-dependent phosphatidate cytidylyltransferase catalyzes the conversion of PA into CDP-diacylglycerol. Fifth, CDP-diacylglycerol--glycerol-3-phosphate 3-phosphatidyltransferase synthesizes phosphatidylglycerophosphate (PGP). Sixth, phosphatidylglycerophosphatase and protein-tyrosine phosphatase dephosphorylates PGP to form phosphatidylglycerol (PG). Last, cardiolipin synthase catalyzes the synthesis of cardiolipin by transferring a phosphatidyl group from a second CDP-diacylglycerol to PG. It requires a divalent metal cation cofactor.

## References
PMID 15057822, PMID 22673903, PMID 15489334, PMID 15632090